One subsystem of 127 (SBRG/bigg_models), a genome-scale metabolic model of an organism or community that the file does not name: 141 reactions and 79 genes.

1. 2',3'-cyclic-nucleotide phosphodiesterase (UMP) (periplasm), EC 3.1.4.16
   H2O + 2',3'-Cyclic UMP -> H+ + 3'-UMP  (periplasm)
   Genes: ECD_04085

2. 3'-nucleotidase (UMP) (periplasm), EC 3.1.3.6
   H2O + 3'-UMP -> Phosphate + Uridine  (periplasm)
   Genes: ECD_04085

3. 2',3'-cyclic-nucleotide phosphodiesterase (CMP) (periplasm), EC 3.1.4.16
   H2O + 2',3'-Cyclic CMP -> 3'-cmp + H+  (periplasm)
   Genes: ECD_04085

4. 3'-nucleotidase (CMP) (periplasm), EC 3.1.3.6
   H2O + 3'-cmp -> Cytidine + Phosphate  (periplasm)
   Genes: ECD_04085

5. 2',3'-cyclic-nucleotide phosphodiesterase (AMP) (periplasm), EC 3.1.4.16
   2',3'-Cyclic AMP + H2O -> H+ + 3'-AMP  (periplasm)
   Genes: ECD_04085

6. 3'-nucleotidase (AMP) (periplasm), EC 3.1.3.6
   3'-AMP + H2O -> Phosphate + Adenosine  (periplasm)
   Genes: ECD_04085

7. 2',3'-cyclic-nucleotide phosphodiesterase (GMP) (periplasm), EC 3.1.4.16
   H2O + 2',3'-Cyclic GMP -> 3'-GMP + H+  (periplasm)
   Genes: ECD_04085

8. 3'-nucleotidase (GMP) (periplasm), EC 3.1.3.6
   H2O + 3'-GMP -> Phosphate + Guanosine  (periplasm)
   Genes: ECD_04085

9. Adenylate kinase, EC 2.7.4.3
   AMP + ATP <-> 2 ADP  (cytosol)
   Genes: ECD_00425

10. Adentylate kinase (GTP), EC 2.7.4.10, 2.7.4.4
   AMP + GTP <-> GDP + ADP  (cytosol)
   Genes: ECD_00425

11. Adenylate cyclase, EC 4.6.1.1
   ATP -> Diphosphate + cAMP  (cytosol)
   Genes: ECD_03681

12. 3',5'-cyclic-nucleotide phosphodiesterase, EC 3.1.4.17, 3.1.4.53
   H2O + cAMP -> AMP + H+  (cytosol)
   Genes: ECD_01447

13. ADPribose diphosphatase, EC 3.6.1.13
   ADPribose + H2O -> alpha-D-Ribose 5-phosphate + AMP + 2 H+  (cytosol)
   Genes: ECD_03249 or ECD_02906

14. AMP nucleosidase, EC 3.2.2.4
   AMP + H2O -> Adenine + alpha-D-Ribose 5-phosphate  (cytosol)
   Genes: ECD_01894

15. Adenine deaminase, EC 3.5.4.2
   H+ + Adenine + H2O -> Hypoxanthine + Ammonium  (cytosol)
   Genes: ECD_03549

16. Hypoxanthine dehydrogenase, EC 1.17.1.4
   Hypoxanthine + H2O + Nicotinamide adenine dinucleotide -> H+ + Xanthine + Nicotinamide adenine dinucleotide - reduced  (cytosol)
   Genes: ECD_02699 and ECD_02700 and ECD_02701

17. Xanthine dehydrogenase, EC 1.17.1.4
   H2O + Xanthine + Nicotinamide adenine dinucleotide -> Urate + Nicotinamide adenine dinucleotide - reduced + H+  (cytosol)
   Genes: ECD_02699 and ECD_02700 and ECD_02701

18. Xanthine phosphoribosyltransferase, EC 2.4.2.22, 2.4.2.8
   5-Phospho-alpha-D-ribose 1-diphosphate + Xanthine -> Diphosphate + Xanthosine 5'-phosphate  (cytosol)
   Genes: ECD_00233

19. 5'-nucleotidase (XMP), EC 3.1.3.5
   Xanthosine 5'-phosphate + H2O -> Phosphate + Xanthosine  (cytosol)
   Genes: ECD_02594

20. Xanthosine hydrolase, EC 3.2.2.1
   Xanthosine + H2O -> D-Ribose + Xanthine  (cytosol)
   Genes: ECD_00034

21. Purine-nucleoside phosphorylase (Xanthosine), EC 2.4.2.-, 2.4.2.1
   Phosphate + Xanthosine <-> alpha-D-Ribose 1-phosphate + Xanthine  (cytosol)
   Genes: xapA

22. Purine-nucleoside phosphorylase (Adenosine), EC 2.4.2.1
   Adenosine + Phosphate <-> Adenine + alpha-D-Ribose 1-phosphate  (cytosol)
   Genes: ECD_04260

23. Adenine phosphoribosyltransferase, EC 2.4.2.7, 2.4.2.8
   Adenine + 5-Phospho-alpha-D-ribose 1-diphosphate -> Diphosphate + AMP  (cytosol)
   Genes: ECD_00420

24. Purine-nucleoside phosphorylase (Deoxyadenosine), EC 2.4.2.1
   Deoxyadenosine + Phosphate <-> Adenine + 2-Deoxy-D-ribose 1-phosphate  (cytosol)
   Genes: ECD_04260

25. Deoxyuridine phosphorylase, EC 2.4.2.1, 2.4.2.2, 2.4.2.3
   Phosphate + Deoxyuridine <-> 2-Deoxy-D-ribose 1-phosphate + Uracil  (cytosol)
   Genes: ECD_04258 or ECD_04260

26. Purine-nucleoside phosphorylase (Deoxyguanosine), EC 2.4.2.1, 2.4.2.4
   Deoxyguanosine + Phosphate <-> 2-Deoxy-D-ribose 1-phosphate + Guanine  (cytosol)
   Genes: ECD_04260

27. Purine-nucleoside phosphorylase (Deoxyinosine), EC 2.4.2.1, 2.4.2.4
   Deoxyinosine + Phosphate <-> Hypoxanthine + 2-Deoxy-D-ribose 1-phosphate  (cytosol)
   Genes: ECD_04260

28. Thymidine phosphorylase, EC 2.4.2.2, 2.4.2.4
   Thymidine + Phosphate <-> 2-Deoxy-D-ribose 1-phosphate + Thymine  (cytosol)
   Genes: ECD_04258

29. Hypoxanthine phosphoribosyltransferase (Hypoxanthine), EC 2.4.2.8
   Hypoxanthine + 5-Phospho-alpha-D-ribose 1-diphosphate -> Diphosphate + IMP  (cytosol)
   Genes: ECD_00233 or ECD_00124

30. 5'-nucleotidase (IMP), EC 3.1.3.5, 3.1.3.99
   H2O + IMP -> Phosphate + Inosine  (cytosol)
   Genes: ECD_02594

31. Inosine hydrolase, EC 3.2.2.1, 3.2.2.2, 3.2.2.8
   Inosine + H2O -> D-Ribose + Hypoxanthine  (cytosol)
   Genes: ECD_00034

32. Purine-nucleoside phosphorylase (Inosine), EC 2.4.2.1, 2.4.2.15
   Inosine + Phosphate <-> Hypoxanthine + alpha-D-Ribose 1-phosphate  (cytosol)
   Genes: ECD_04260

33. Purine-nucleoside phosphorylase (Guanosine), EC 2.4.2.1, 2.4.2.15
   Phosphate + Guanosine <-> alpha-D-Ribose 1-phosphate + Guanine  (cytosol)
   Genes: ECD_04260

34. Guanine deaminase, EC 3.5.4.3
   H+ + H2O + Guanine -> Xanthine + Ammonium  (cytosol)
   Genes: ECD_02716

35. Guanine phosphoribosyltransferase, EC 2.4.2.22, 2.4.2.7, 2.4.2.8
   Guanine + 5-Phospho-alpha-D-ribose 1-diphosphate -> Diphosphate + GMP  (cytosol)
   Genes: ECD_00233 or ECD_00124

36. Guanylate kinase (GMP:ATP), EC 2.7.4.8
   GMP + ATP <-> GDP + ADP  (cytosol)
   Genes: ECD_03505

37. 5'-nucleotidase (GMP), EC 3.1.3.5
   GMP + H2O -> Phosphate + Guanosine  (cytosol)
   Genes: ECD_02594

38. Guanosine kinase, EC 2.7.1.73
   Guanosine + ATP -> H+ + ADP + GMP  (cytosol)
   Genes: ECD_00428

39. Pyrimidine-nucleoside phosphorylase (uracil), EC 2.4.2.2, 2.4.2.3
   Phosphate + Uridine <-> alpha-D-Ribose 1-phosphate + Uracil  (cytosol)
   Genes: ECD_03718

40. Dihydrouracil dehydrogenase (NAD), EC 1.3.1.1
   5,6-dihydrouracil + Nicotinamide adenine dinucleotide <-> H+ + Nicotinamide adenine dinucleotide - reduced + Uracil  (cytosol)
   Genes: ECD_02076 and ECD_02075

41. Pyrimidine oxygenase
   Uracil + Nicotinamide adenine dinucleotide - reduced + O2 + H+ -> Ureidoacrylate peracid + Nicotinamide adenine dinucleotide  (cytosol)
   Genes: ECD_01015 and ECD_01010

42. Peroxyureidoacrylate hydrolase, EC 3.5.1.110
   H2O + Ureidoacrylate peracid -> H+ + Peroxyaminoacrylate + Carbamate  (cytosol)
   Genes: ECD_01014

43. Carbamate deaminase, EC 3.5.1.110, 4.2.1.104
   2 H+ + Carbamate -> Ammonium + CO2  (cytosol)
   Genes: none (spontaneous)

44. Peroxyaminoacrylate reductase
   Nicotinamide adenine dinucleotide - reduced + Peroxyaminoacrylate -> 3-Aminoacrylate + H2O + Nicotinamide adenine dinucleotide  (cytosol)
   Genes: ECD_01013

45. 3-aminoacrylate hydrolase, EC 3.5.1.-
   3-Aminoacrylate + H+ + H2O -> Ammonium + Malonate semialdehyde  (cytosol)
   Genes: ECD_01012

46. Malonic semialdehyde reductase, EC 1.1.1.-, 1.1.1.298
   H+ + Malonate semialdehyde + Nicotinamide adenine dinucleotide phosphate - reduced -> Nicotinamide adenine dinucleotide phosphate + 3-Hydroxypropanoate  (cytosol)
   Genes: ECD_01011 or ECD_01498

47. Uracil phosphoribosyltransferase, EC 2.4.2.9
   5-Phospho-alpha-D-ribose 1-diphosphate + Uracil -> Diphosphate + UMP  (cytosol)
   Genes: ECD_02390

48. 5'-nucleotidase (UMP), EC 3.1.3.5
   H2O + UMP -> Uridine + Phosphate  (cytosol)
   Genes: ECD_02594 or ECD_04249

49. Uridine kinase (GTP:Uridine), EC 2.7.1.48
   GTP + Uridine -> H+ + GDP + UMP  (cytosol)
   Genes: ECD_01972

50. UMP kinase, EC 2.7.4.14, 2.7.4.22, 2.7.4.4
   ATP + UMP <-> UDP + ADP  (cytosol)
   Genes: ECD_00914 or ECD_00169

51. Insosine kinase, EC 2.7.1.73
   Inosine + ATP -> IMP + H+ + ADP  (cytosol)
   Genes: ECD_00428

52. Ap4A synthetase, EC 2.7.7
   2 ATP + H+ -> P1,P4-Bis(5'-adenosyl) tetraphosphate + Diphosphate  (cytosol)
   Genes: ECD_04000

53. Ap4A hydrolase, EC 3.6.1.41
   H2O + P1,P4-Bis(5'-adenosyl) tetraphosphate -> 2 H+ + 2 ADP  (cytosol)
   Genes: ECD_00053

54. Ap5A hydrolase, EC 3.6.1.61
   H2O + P1,P5-Bis(5'-adenosyl) pentaphosphate -> ATP + ADP + 2 H+  (cytosol)
   Genes: ECD_00053

55. ATP amine hydrolysis (spontaneous), EC 3.5.4.17, 3.5.4.18
   H+ + H2O + ATP -> Ammonium + ITP  (cytosol)
   Genes: none (spontaneous)

56. Adentylate kinase (ITP)
   ITP + AMP <-> ADP + IDP  (cytosol)
   Genes: ECD_00425

57. Nucleoside-triphosphatase (ITP), EC 3.6.1, 3.6.1.5
   H2O + ITP -> H+ + Phosphate + IDP  (cytosol)
   Genes: ECD_04031 or ECD_04270

58. Nucleoside triphosphate pyrophosphorylase (itp), EC 3.6.1.-, 3.6.1.8, 3.6.1.9
   H2O + ITP -> H+ + IMP + Diphosphate  (cytosol)
   Genes: ECD_02784

59. CMP nucleosidase, EC 3.2.2.10
   H2O + CMP -> alpha-D-Ribose 5-phosphate + Cytosine  (cytosol)

60. Cytosine deaminase, EC 3.5.4.1
   H+ + H2O + Cytosine -> Ammonium + Uracil  (cytosol)
   Genes: ECD_00291

61. Cytidylate kinase (CMP), EC 2.7.4.14, 2.7.4.25
   ATP + CMP <-> CDP + ADP  (cytosol)
   Genes: ECD_00914

62. Nucleoside-diphosphate kinase (ATP:CDP), EC 2.7.4.6
   CDP + ATP <-> ADP + CTP  (cytosol)
   Genes: ECD_02410 or ECD_00425

63. Nucleoside-triphosphatase (CTP), EC 3.6.1.15, 3.6.1.5
   H2O + CTP -> CDP + H+ + Phosphate  (cytosol)
   Genes: ECD_04031

64. Ribonucleoside-diphosphate reductase (CDP), EC 1.17.4.1
   CDP + Reduced thioredoxin -> dCDP + H2O + Oxidized thioredoxin  (cytosol)
   Genes: ((ECD_02160 and ECD_02161) and ECD_03659) or ((ECD_02160 and ECD_02161) and ECD_02476)

65. Cytidylate kinase (dCMP), EC 2.7.4.13, 2.7.4.14, 2.7.4.25
   dCMP + ATP <-> ADP + dCDP  (cytosol)
   Genes: ECD_00914

66. Nucleoside-diphosphate kinase (ATP:dCDP), EC 2.7.4.6
   ATP + dCDP <-> ADP + dCTP  (cytosol)
   Genes: ECD_00425 or ECD_02410

67. DCTP deaminase, EC 3.5.4.13
   H+ + H2O + dCTP -> Ammonium + dUTP  (cytosol)
   Genes: ECD_01971

68. DUTP diphosphatase, EC 3.6.1.-, 3.6.1.23, 3.6.1.9
   H2O + dUTP -> dUMP + Diphosphate + H+  (cytosol)
   Genes: ECD_03497 or ECD_02177

69. 5'-nucleotidase (dUMP), EC 3.1.3.5, 3.1.3.89
   dUMP + H2O -> Deoxyuridine + Phosphate  (cytosol)
   Genes: ECD_02216 or ECD_02594 or ECD_04249

70. Deoxyuridine kinase (ATP:Deoxyuridine), EC 2.7.1.145, 2.7.1.21
   Deoxyuridine + ATP -> dUMP + ADP + H+  (cytosol)
   Genes: ECD_01214

71. Thymidylate synthase, EC 2.1.1.45
   5,10-Methylenetetrahydrofolate + dUMP -> 7,8-Dihydrofolate + dTMP  (cytosol)
   Genes: ECD_02675

72. DTMP kinase, EC 2.7.4.12, 2.7.4.13, 2.7.4.9
   dTMP + ATP <-> ADP + dTDP  (cytosol)
   Genes: ECD_01094

73. Nucleoside-diphosphate kinase (ATP:dTDP), EC 2.7.4.6
   ATP + dTDP <-> dTTP + ADP  (cytosol)
   Genes: ECD_00425 or ECD_02410

74. Nucleoside triphosphate pyrophosphorylase (dttp), EC 3.6.1.19, 3.6.1.9
   H2O + dTTP -> dTMP + H+ + Diphosphate  (cytosol)
   Genes: ECD_02626 or ECD_02177

75. 5'-nucleotidase (dTMP), EC 3.1.3.35, 3.1.3.5, 3.1.3.89
   H2O + dTMP -> Phosphate + Thymidine  (cytosol)
   Genes: ECD_02216 or ECD_02594 or ECD_04249

76. Thymidine kinase (ATP:thymidine), EC 2.7.1.145, 2.7.1.21
   ATP + Thymidine -> dTMP + ADP + H+  (cytosol)
   Genes: ECD_01214

77. Uridylate kinase (dUMP), EC 2.7.4.13, 2.7.4.4, 2.7.4.9
   ATP + dUMP <-> dUDP + ADP  (cytosol)
   Genes: ECBD_3448

78. Nucleoside-diphosphate kinase (ATP:dUDP), EC 2.7.4.6
   ATP + dUDP <-> ADP + dUTP  (cytosol)
   Genes: ECD_02410 or ECD_00425

79. Nucleoside triphosphate pyrophosphorylase (dctp), EC 3.6.1.12, 3.6.1.65, 3.6.1.9
   H2O + dCTP -> H+ + Diphosphate + dCMP  (cytosol)
   Genes: ECD_02626 or ECD_02177 or ECD_01728

80. 5'-nucleotidase (dCMP), EC 3.1.3.5, 3.1.3.89
   H2O + dCMP -> Deoxycytidine + Phosphate  (cytosol)
   Genes: ECD_02594 or ECD_02216

81. Deoxycytidine deaminase, EC 3.5.4.5
   H+ + H2O + Deoxycytidine -> Deoxyuridine + Ammonium  (cytosol)
   Genes: ECD_02072

82. Ribonucleoside-diphosphate reductase (CDP) (glutaredoxin)
   CDP + glutaredoxin (reduced) -> H2O + dCDP + glutaredoxin (oxidized)  (cytosol)
   Genes: (ECD_00854 and (ECD_02531 and ECD_02532)) or (ECD_03468 and (ECD_02531 and ECD_02532)) or (ECD_01624 and (ECD_02531 and ECD_02532)) or (ECD_01060 and (ECD_02531 and ECD_02532))

83. Nucleoside triphosphate pyrophosphorylase (ctp), EC 3.6.1.65, 3.6.1.8, 3.6.1.9
   H2O + CTP -> H+ + CMP + Diphosphate  (cytosol)
   Genes: ECD_01728 or ECD_02626

84. Ribonucleoside-triphosphate reductase (CTP) (flavodoxin)
   2 H+ + 2 Flavodoxin reduced + CTP -> H2O + dCTP + 2 flavodoxin semi oxidized  (cytosol)
   Genes: (ECD_00641 and ECD_03809 and ECD_04106 and ECD_04105) or (ECD_02727 and ECD_03809 and ECD_04106 and ECD_04105) or (ECD_00641 and ECD_04106) or (ECD_02727 and ECD_04106)

85. Gp4G hydrolase
   H2O + P1,P4-Bis(5'-guanosyl) tetraphosphate -> 2 H+ + 2 GDP  (cytosol)
   Genes: ECD_00053

86. GTP amine hydrolysis (spontaneous)
   GTP + H2O + H+ -> Ammonium + XTP  (cytosol)
   Genes: none (spontaneous)

87. Nucleoside-triphosphatase (XTP), EC 3.6.1
   XTP + H2O -> Phosphate + XDP + H+  (cytosol)
   Genes: ECD_04270

88. Nucleoside triphosphate pyrophosphorylase (xtp), EC 3.6.1.-, 3.6.1.66
   H2O + XTP -> H+ + Diphosphate + Xanthosine 5'-phosphate  (cytosol)
   Genes: ECD_02784

89. Guanylate cyclase, EC 4.6.1.1, 4.6.1.2
   GTP -> Diphosphate + 3',5'-Cyclic GMP  (cytosol)

90. 3',5'-cyclic-nucleotide phosphodiesterase, EC 3.1.4.17, 3.1.4.35
   H2O + 3',5'-Cyclic GMP -> GMP + H+  (cytosol)
   Genes: ECD_01447

91. Nucleoside-diphosphate kinase (ATP:GDP), EC 2.7.4.6
   ATP + GDP <-> GTP + ADP  (cytosol)
   Genes: ECD_00425 or ECD_02410

92. Nucleoside-diphosphate kinase (ATP:UDP), EC 2.7.4.6
   ATP + UDP <-> UTP + ADP  (cytosol)
   Genes: ECD_00425 or ECD_02410

93. Nucleoside triphosphate pyrophosphorylase (utp), EC 3.6.1.8, 3.6.1.9
   H2O + UTP -> H+ + Diphosphate + UMP  (cytosol)
   Genes: ECD_02626

94. Ribonucleoside-triphosphate reductase (UTP) (flavodoxin)
   2 Flavodoxin reduced + 2 H+ + UTP -> H2O + dUTP + 2 flavodoxin semi oxidized  (cytosol)
   Genes: (ECD_00641 and ECD_03809 and ECD_04106 and ECD_04105) or (ECD_02727 and ECD_03809 and ECD_04106 and ECD_04105) or (ECD_00641 and ECD_04106) or (ECD_02727 and ECD_04106)

95. Nicotinate-nucleotide adenylyltransferase, EC 2.7.7.1, 2.7.7.18
   ATP + Nicotinate D-ribonucleotide + H+ <-> Diphosphate + Deamino-NAD+  (cytosol)
   Genes: ECD_00608

96. Nucleoside triphosphate pyrophosphorylase (atp), EC 3.6.1.8, 3.6.1.9
   H2O + ATP -> H+ + AMP + Diphosphate  (cytosol)
   Genes: ECD_02626

97. 5'-nucleotidase (XMP), EC 3.1.3.5
   H2O + Xanthosine 5'-phosphate -> Phosphate + Xanthosine  (periplasm)
   Genes: ECD_00431 or ECD_03927

98. 5'-nucleotidase (IMP), EC 3.1.3.5, 3.1.3.99
   H2O + IMP -> Phosphate + Inosine  (periplasm)
   Genes: ECD_00431 or ECD_03927

99. 5'-nucleotidase (dIMP) (periplasm)
   H2O + dIMP -> Deoxyinosine + Phosphate  (periplasm)
   Genes: ECD_00431 or ECD_03927

100. 5'-nucleotidase (dUMP), EC 3.1.3.5, 3.1.3.89
   H2O + dUMP -> Phosphate + Deoxyuridine  (periplasm)
   Genes: ECD_00431 or ECD_03927

101. 5'-nucleotidase (UMP), EC 3.1.3.5
   H2O + UMP -> Phosphate + Uridine  (periplasm)
   Genes: ECD_00431 or ECD_03927

102. 5'-nucleotidase (dCMP), EC 3.1.3.5, 3.1.3.89
   dCMP + H2O -> Deoxycytidine + Phosphate  (periplasm)
   Genes: ECD_00431 or ECD_03927

103. 5'-nucleotidase (CMP), EC 3.1.3.5, 3.1.3.91
   CMP + H2O -> Cytidine + Phosphate  (cytosol)
   Genes: ECD_02594

104. Cytidine deaminase, EC 3.5.4.5
   H+ + Cytidine + H2O -> Ammonium + Uridine  (cytosol)
   Genes: ECD_02072

105. Cytidine kinase (GTP), EC 2.7.1.213, 2.7.1.48
   GTP + Cytidine -> H+ + GDP + CMP  (cytosol)
   Genes: ECD_01972

106. 5'-nucleotidase (CMP), EC 3.1.3.5, 3.1.3.91
   H2O + CMP -> Cytidine + Phosphate  (periplasm)
   Genes: ECD_00431 or ECD_03927

107. 5'-nucleotidase (dTMP), EC 3.1.3.35, 3.1.3.5, 3.1.3.89
   H2O + dTMP -> Phosphate + Thymidine  (periplasm)
   Genes: ECD_00431 or ECD_03927

108. 5'-nucleotidase (dAMP), EC 3.1.3.5, 3.1.3.89
   H2O + dAMP -> Deoxyadenosine + Phosphate  (periplasm)
   Genes: ECD_00431 or ECD_03927

109. 5'-nucleotidase (AMP), EC 3.1.3.5
   H2O + AMP -> Adenosine + Phosphate  (cytosol)
   Genes: ECD_02594

110. Adenosine deaminase, EC 3.5.4.4
   Adenosine + H+ + H2O -> Inosine + Ammonium  (cytosol)
   Genes: ECD_01592

111. Adenosine kinase, EC 2.7.1.20, 2.7.1.74
   Adenosine + ATP -> AMP + ADP + H+  (cytosol)
   Genes: ECD_00425

112. 5'-nucleotidase (AMP), EC 3.1.3.5
   H2O + AMP -> Phosphate + Adenosine  (periplasm)
   Genes: ECD_00431 or ECD_03927

113. 5'-nucleotidase (dGMP), EC 3.1.3.5, 3.1.3.89
   dGMP + H2O -> Phosphate + Deoxyguanosine  (periplasm)
   Genes: ECD_00431 or ECD_03927

114. 5'-nucleotidase (GMP), EC 3.1.3.5
   GMP + H2O -> Phosphate + Guanosine  (periplasm)
   Genes: ECD_00431 or ECD_03927

115. Nucleoside-triphosphatase (ATP), EC 3.6.1.15, 3.6.1.3, 3.6.1.5
   ATP + H2O -> Phosphate + ADP + H+  (cytosol)
   Genes: ECD_00616 or ECD_04031

116. Nucleoside-triphosphatase (GTP), EC 3.6.1.15, 3.6.1.5, 3.6.5.1
   H2O + GTP -> H+ + Phosphate + GDP  (cytosol)
   Genes: ECD_04031

117. Nucleoside-triphosphatase (GTP) (periplasm), EC 3.6.1.15, 3.6.1.5, 3.6.5.1
   H2O + GTP -> Phosphate + H+ + GDP  (periplasm)
   Genes: ECD_00983

118. Nucleoside triphosphate pyrophosphorylase (gtp), EC 3.6.1.-, 3.6.1.8, 3.6.1.9
   GTP + H2O -> H+ + GMP + Diphosphate  (cytosol)
   Genes: ECD_00100 or ECD_02626

119. Nucleoside triphosphate tripolyhydrolase
   GTP + H2O -> Inorganic triphosphate + Guanosine  (cytosol)
   Genes: ECD_00159

120. Ribonucleoside-diphosphate reductase (ADP), EC 1.17.4.1
   Reduced thioredoxin + ADP -> dADP + H2O + Oxidized thioredoxin  (cytosol)
   Genes: ((ECD_02160 and ECD_02161) and ECD_02476) or ((ECD_02160 and ECD_02161) and ECD_03659)

121. Deoxyadenylate kinase, EC 2.7.4.11, 2.7.4.13, 2.7.4.3
   ATP + dAMP <-> ADP + dADP  (cytosol)
   Genes: ECD_00425

122. Nucleoside-diphosphate kinase (ATP:dADP), EC 2.7.4.6
   ATP + dADP <-> dATP + ADP  (cytosol)
   Genes: ECD_00425 or ECD_02410

123. DATP amine hydrolysis (spontaneous)
   H+ + dATP + H2O -> Ammonium + dITP  (cytosol)
   Genes: none (spontaneous)

124. Nucleoside-triphosphatase (dITP)
   H2O + dITP -> H+ + Phosphate + dIDP  (cytosol)
   Genes: ECD_04270

125. Nucleoside triphosphate pyrophosphorylase (ditp), EC 3.6.1.-, 3.6.1.66
   H2O + dITP -> H+ + Diphosphate + dIMP  (cytosol)
   Genes: ECD_02784

126. 5'-nucleotidase (dIMP)
   dIMP + H2O -> Phosphate + Deoxyinosine  (cytosol)
   Genes: ECD_02216 or ECD_02594

127. Nucleoside triphosphate pyrophosphorylase (datp), EC 3.6.1.19, 3.6.1.9
   dATP + H2O -> H+ + dAMP + Diphosphate  (cytosol)
   Genes: ECD_02626 or ECD_01836

128. 5'-nucleotidase (dAMP), EC 3.1.3.5, 3.1.3.89
   H2O + dAMP -> Deoxyadenosine + Phosphate  (cytosol)
   Genes: ECD_02216 or ECD_02594

129. Deoxyadenosine deaminase, EC 3.5.4.4
   H+ + H2O + Deoxyadenosine -> Ammonium + Deoxyinosine  (cytosol)
   Genes: ECD_01592

130. Ribonucleoside-diphosphate reductase (ADP) (glutaredoxin)
   glutaredoxin (reduced) + ADP -> glutaredoxin (oxidized) + H2O + dADP  (cytosol)
   Genes: (ECD_01060 and (ECD_02531 and ECD_02532)) or (ECD_03468 and (ECD_02531 and ECD_02532)) or (ECD_01624 and (ECD_02531 and ECD_02532)) or (ECD_00854 and (ECD_02531 and ECD_02532))

131. Ribonucleoside-diphosphate reductase (GDP), EC 1.17.4.1
   GDP + Reduced thioredoxin -> H2O + dGDP + Oxidized thioredoxin  (cytosol)
   Genes: ((ECD_02160 and ECD_02161) and ECD_03659) or ((ECD_02160 and ECD_02161) and ECD_02476)

132. Deoxyguanylate kinase (dGMP:ATP), EC 2.7.4.12, 2.7.4.13, 2.7.4.8
   ATP + dGMP <-> dGDP + ADP  (cytosol)
   Genes: ECD_03505

133. Nucleoside-diphosphate kinase (ATP:dGDP), EC 2.7.4.6
   ATP + dGDP <-> dGTP + ADP  (cytosol)
   Genes: ECD_00425 or ECD_02410

134. Nucleoside triphosphate pyrophosphorylase (dgtp), EC 3.6.1.-, 3.6.1.19, 3.6.1.9
   dGTP + H2O -> H+ + dGMP + Diphosphate  (cytosol)
   Genes: ECD_00100 or ECD_02626

135. 5'-nucleotidase (dGMP), EC 3.1.3.5, 3.1.3.89
   H2O + dGMP -> Deoxyguanosine + Phosphate  (cytosol)
   Genes: ECD_02216 or ECD_02594

136. Nucleoside triphosphate tripolyhydrolase, EC 3.1.5.1
   H2O + dGTP -> Inorganic triphosphate + Deoxyguanosine  (cytosol)
   Genes: ECD_00159

137. Ribonucleoside-diphosphate reductase (GDP) (glutaredoxin)
   GDP + glutaredoxin (reduced) -> glutaredoxin (oxidized) + H2O + dGDP  (cytosol)
   Genes: (ECD_00854 and (ECD_02531 and ECD_02532)) or (ECD_03468 and (ECD_02531 and ECD_02532)) or (ECD_01060 and (ECD_02531 and ECD_02532)) or (ECD_01624 and (ECD_02531 and ECD_02532))

138. Ribonucleoside-diphosphate reductase (UDP), EC 1.17.4.1
   Reduced thioredoxin + UDP -> H2O + Oxidized thioredoxin + dUDP  (cytosol)
   Genes: ((ECD_02160 and ECD_02161) and ECD_03659) or ((ECD_02160 and ECD_02161) and ECD_02476)

139. Ribonucleoside-diphosphate reductase (UDP) (glutaredoxin)
   glutaredoxin (reduced) + UDP -> glutaredoxin (oxidized) + H2O + dUDP  (cytosol)
   Genes: (ECD_00854 and (ECD_02531 and ECD_02532)) or (ECD_01060 and (ECD_02531 and ECD_02532)) or (ECD_03468 and (ECD_02531 and ECD_02532)) or (ECD_01624 and (ECD_02531 and ECD_02532))

140. Ribonucleoside-triphosphate reductase (ATP) (flavodoxin)
   ATP + 2 Flavodoxin reduced + 2 H+ -> dATP + H2O + 2 flavodoxin semi oxidized  (cytosol)
   Genes: (ECD_00641 and ECD_03809 and ECD_04106 and ECD_04105) or (ECD_02727 and ECD_03809 and ECD_04106 and ECD_04105) or (ECD_00641 and ECD_04106) or (ECD_02727 and ECD_04106)

141. Ribonucleoside-triphosphate reductase (GTP) (flavodoxin)
   GTP + 2 Flavodoxin reduced + 2 H+ -> 2 flavodoxin semi oxidized + H2O + dGTP  (cytosol)
   Genes: (ECD_00641 and ECD_03809 and ECD_04106 and ECD_04105) or (ECD_02727 and ECD_03809 and ECD_04106 and ECD_04105) or (ECD_00641 and ECD_04106) or (ECD_02727 and ECD_04106)

Subsystem: Nucleotide Salvage Pathway